One subsystem of Path2Models BMID000000141219, a genome-scale metabolic model of Staphylococcus aureus (strain Mu3 / ATCC 700698): 2 reactions and 2 genes.
The model assigns no subsystems; reactions are grouped by the KEGG pathway of their KEGG reaction, so a group may be only a fragment of its pathway. Arrows are two-way because the pipeline did not curate directions.

1. acetaldehyde:NAD+ oxidoreductase (CoA-acetylating), EC 1.2.1.10
   H(+) + NADH(2-) + acetyl-CoA(4-) <=> CoA + acetaldehyde + NAD(+)  (intracellular)
   Genes: SAHV_0147

2. 2-Hydroxy-5-methyl-cis,cis-muconate 2-Oxo-5-methyl-cis-muconate isomerase, EC 5.3.2.-
   2-Hydroxy-5-methyl-cis,cis-muconate <=> 5-methyl-2-oxo-3-hexene-1,6-dioate  (intracellular)
   Genes: SAHV_1351

Genes: SAHV_0147, SAHV_1351

Subsystem: Xylene degradation